One subsystem of AGORA2 Pseudomonas aeruginosa PAO1, a genome-scale metabolic model of Pseudomonas aeruginosa PAO1, version 2.01: 3 reactions and 3 genes.
Reactions are grouped by the subsystem they have in other AGORA2 strains.

reaction | equation | compartment | EC | gene rule | PMID
Acylneuraminyl hydrolase | N-acetylneuraminate + GT1b <-> GQ1 + H2O | cytoplasm | - | WP_003113557.1 | -
Acylneuraminyl hydrolase | N-acetylneuraminate + D-galactosyl-N-acylsphingosine + H+ <-> N-Acetylneuraminyl-Galactosylceramide + H2O | cytoplasm | - | WP_003113557.1 | -
UDP-alpha-D-galactose:D-galactosyl-(1->4)-beta-D-glucosyl-R 3-beta-galactosyltransferase | D-Galactosyl-1,4-beta-D-glucosyl-R + UDP-D-galactose(2-) <-> D-Galactosyl-1,3-beta-D-galactosyl-1,4-beta-D-glucosyl-R + H+ + UDP | cytoplasm | - | DW52_RS0121015 or WP_003113865.1 | -

Subsystem: N-glycan degradation